One subsystem of MAG4 (Sahak212/metabolic_models), a genome-scale metabolic model of an organism or community that the file does not name: 33 reactions and 5 genes.

reaction | equation | compartment | EC | gene rule | PMID
Butanoate:CoA ligase (AMP-forming) | ATP + CoA + Butyrate → PPi + H+ + AMP + Butyryl-CoA | cytosol | 6.2.1.2, 6.2.1.3 | contig_1_38760_37165 or contig_2_708255_709652 or contig_2_866261_867688 or contig_3_343780_345099 or contig_4_751456_749855 | -
Palmitate:CoA ligase (AMP-forming) | ATP + CoA + Palmitate → PPi + H+ + AMP + Palmitoyl-CoA | cytosol | 6.2.1.2, 6.2.1.3 | contig_1_38760_37165 or contig_2_708255_709652 or contig_2_866261_867688 or contig_3_343780_345099 or contig_4_751456_749855 | -
FACOAL140(ISO) | ATP + CoA + fa1 → PPi + AMP + fa1coa | cytosol | 6.2.1.2, 6.2.1.3 | contig_1_38760_37165 or contig_2_708255_709652 or contig_2_866261_867688 or contig_3_343780_345099 or contig_4_751456_749855 | -
FACOAL150(anteiso) | ATP + CoA + fa4 → PPi + AMP + fa4coa | cytosol | 6.2.1.2, 6.2.1.3 | contig_1_38760_37165 or contig_2_708255_709652 or contig_2_866261_867688 or contig_3_343780_345099 or contig_4_751456_749855 | -
FACOAL150(ISO) | ATP + CoA + fa3 → PPi + AMP + fa3coa | cytosol | 6.2.1.2, 6.2.1.3 | contig_1_38760_37165 or contig_2_708255_709652 or contig_2_866261_867688 or contig_3_343780_345099 or contig_4_751456_749855 | -
FACOAL160(ISO) | ATP + CoA + fa6 → PPi + AMP + fa6coa | cytosol | 6.2.1.2, 6.2.1.3 | contig_1_38760_37165 or contig_2_708255_709652 or contig_2_866261_867688 or contig_3_343780_345099 or contig_4_751456_749855 | -
FACOAL170(anteiso) | ATP + CoA + fa12 → PPi + AMP + fa12coa | cytosol | 6.2.1.2, 6.2.1.3 | contig_1_38760_37165 or contig_2_708255_709652 or contig_2_866261_867688 or contig_3_343780_345099 or contig_4_751456_749855 | -
FACOAL170(ISO) | ATP + CoA + fa11 → PPi + AMP + fa11coa | cytosol | 6.2.1.2, 6.2.1.3 | contig_1_38760_37165 or contig_2_708255_709652 or contig_2_866261_867688 or contig_3_343780_345099 or contig_4_751456_749855 | -
acyl-coenzyme A ligase | ATP + CoA + Myristic acid → PPi + H+ + AMP + Myristoyl-CoA | cytosol | 6.2.1.2, 6.2.1.3 | contig_1_38760_37165 or contig_2_708255_709652 or contig_2_866261_867688 or contig_3_343780_345099 or contig_4_751456_749855 | -
fatty-acid-CoA ligase (decanoate transport via vectoral Co-A coupling) | ATP [cytosol] + CoA [cytosol] + H+ [extracellular space] + Decanoate [extracellular space] → PPi [cytosol] + 2 H+ [cytosol] + AMP [cytosol] + Decanoyl-CoA [cytosol] | several | 6.2.1.2, 6.2.1.3 | contig_1_38760_37165 or contig_2_708255_709652 or contig_2_866261_867688 or contig_3_343780_345099 or contig_4_751456_749855 | -
fatty-acid-CoA ligase (dodecanoate transport via vectoral Co-A coupling) | ATP [cytosol] + CoA [cytosol] + H+ [extracellular space] + ddca [extracellular space] → PPi [cytosol] + 2 H+ [cytosol] + AMP [cytosol] + Lauroyl-CoA [cytosol] | several | 6.2.1.2, 6.2.1.3 | contig_1_38760_37165 or contig_2_708255_709652 or contig_2_866261_867688 or contig_3_343780_345099 or contig_4_751456_749855 | -
fatty-acid-CoA ligase (tetradecanoate transport via vectoral Co-A coupling) | ATP [cytosol] + CoA [cytosol] + H+ [extracellular space] + Myristic acid [extracellular space] → PPi [cytosol] + 2 H+ [cytosol] + AMP [cytosol] + Myristoyl-CoA [cytosol] | several | 6.2.1.2, 6.2.1.3 | contig_1_38760_37165 or contig_2_708255_709652 or contig_2_866261_867688 or contig_3_343780_345099 or contig_4_751456_749855 | -
fatty-acid-CoA ligase (tetradecenoate transport via vectoral Co-A coupling) | ATP [cytosol] + CoA [cytosol] + H+ [extracellular space] + tetradecenoate [extracellular space] → PPi [cytosol] + H+ [cytosol] + AMP [cytosol] + Tetradecenoyl-CoA [cytosol] | several | 6.2.1.2, 6.2.1.3 | contig_1_38760_37165 or contig_2_708255_709652 or contig_2_866261_867688 or contig_3_343780_345099 or contig_4_751456_749855 | -
fatty-acid-CoA ligase (hexadecanoate transport via vectoral Co-A coupling) | ATP [cytosol] + CoA [cytosol] + H+ [extracellular space] + Palmitate [extracellular space] → PPi [cytosol] + 2 H+ [cytosol] + AMP [cytosol] + Palmitoyl-CoA [cytosol] | several | 6.2.1.2, 6.2.1.3 | contig_1_38760_37165 or contig_2_708255_709652 or contig_2_866261_867688 or contig_3_343780_345099 or contig_4_751456_749855 | -
fatty-acid-CoA ligase (hexadecenoate transport via vectoral Co-A coupling) | ATP [cytosol] + CoA [cytosol] + H+ [extracellular space] + hexadecenoate [extracellular space] → PPi [cytosol] + H+ [cytosol] + AMP [cytosol] + Hexadecenoyl-CoA [cytosol] | several | 6.2.1.2, 6.2.1.3 | contig_1_38760_37165 or contig_2_708255_709652 or contig_2_866261_867688 or contig_3_343780_345099 or contig_4_751456_749855 | -
fatty-acid-CoA ligase (octadecanoate transport via vectoral Co-A coupling) | ATP [cytosol] + CoA [cytosol] + H+ [extracellular space] + ocdca [extracellular space] → PPi [cytosol] + 2 H+ [cytosol] + AMP [cytosol] + strcoa [cytosol] | several | 6.2.1.2, 6.2.1.3 | contig_1_38760_37165 or contig_2_708255_709652 or contig_2_866261_867688 or contig_3_343780_345099 or contig_4_751456_749855 | -
fatty-acid-CoA ligase (octadecenoate transport via vectoral Co-A coupling) | ATP [cytosol] + CoA [cytosol] + H+ [extracellular space] + octadecenoate [extracellular space] → PPi [cytosol] + H+ [cytosol] + AMP [cytosol] + Octadecenoyl-CoA [cytosol] | several | 6.2.1.2, 6.2.1.3 | contig_1_38760_37165 or contig_2_708255_709652 or contig_2_866261_867688 or contig_3_343780_345099 or contig_4_751456_749855 | -
fatty-acid-CoA ligase (hexanoate transport via vectoral Co-A coupling) | ATP [cytosol] + CoA [cytosol] + H+ [extracellular space] + Hexanoate [extracellular space] → PPi [cytosol] + 2 H+ [cytosol] + AMP [cytosol] + Hexanoyl-CoA [cytosol] | several | 6.2.1.2, 6.2.1.3 | contig_1_38760_37165 or contig_2_708255_709652 or contig_2_866261_867688 or contig_3_343780_345099 or contig_4_751456_749855 | -
fatty-acid-CoA ligase (octanoate transport via vectoral Co-A coupling) | ATP [cytosol] + CoA [cytosol] + H+ [extracellular space] + octanoate [extracellular space] → PPi [cytosol] + 2 H+ [cytosol] + AMP [cytosol] + Octanoyl-CoA [cytosol] | several | 6.2.1.2, 6.2.1.3 | contig_1_38760_37165 or contig_2_708255_709652 or contig_2_866261_867688 or contig_3_343780_345099 or contig_4_751456_749855 | -
octanoyl-CoA ligase | ATP + CoA + octanoate → PPi + H+ + AMP + Octanoyl-CoA | cytosol | 6.2.1.2, 6.2.1.3 | contig_1_38760_37165 or contig_2_708255_709652 or contig_2_866261_867688 or contig_3_343780_345099 or contig_4_751456_749855 | -
fatty-acid--CoA ligase (octadecynoate) | ATP + CoA + octadecynoate → PPi + AMP + Octadecynoyl-CoA | cytosol | 6.2.1.2, 6.2.1.3 | contig_1_38760_37165 or contig_2_708255_709652 or contig_2_866261_867688 or contig_3_343780_345099 or contig_4_751456_749855 | -
acyl-coenzyme A ligase | ATP + CoA + ocdca → PPi + H+ + AMP + strcoa | cytosol | 6.2.1.2, 6.2.1.3 | contig_1_38760_37165 or contig_2_708255_709652 or contig_2_866261_867688 or contig_3_343780_345099 or contig_4_751456_749855 | -
acyl-coenzyme A ligase | ATP + CoA + ddca → PPi + H+ + AMP + Lauroyl-CoA | cytosol | 6.2.1.2, 6.2.1.3 | contig_1_38760_37165 or contig_2_708255_709652 or contig_2_866261_867688 or contig_3_343780_345099 or contig_4_751456_749855 | -
fatty-acid--CoA ligase (decanoate), peroxisomal | ATP + CoA + Decanoate → PPi + H+ + AMP + Decanoyl-CoA | cytosol | 6.2.1.2, 6.2.1.3 | contig_1_38760_37165 or contig_2_708255_709652 or contig_2_866261_867688 or contig_3_343780_345099 or contig_4_751456_749855 | -
fatty-acid--CoA ligase (Iso-C16:1) | ATP + CoA + Fatty acid (Iso-C16:1) ⇌ PPi + H+ + AMP + Iso-C16:1 CoA | cytosol | 6.2.1.2, 6.2.1.3 | contig_1_38760_37165 or contig_2_708255_709652 or contig_2_866261_867688 or contig_3_343780_345099 or contig_4_751456_749855 | -
fatty-acid--CoA ligase (anteiso-C17:1) | ATP + CoA + Fatty acid (Anteiso-C17:1) ⇌ PPi + H+ + AMP + Anteiso-C17:1 CoA | cytosol | 6.2.1.2, 6.2.1.3 | contig_1_38760_37165 or contig_2_708255_709652 or contig_2_866261_867688 or contig_3_343780_345099 or contig_4_751456_749855 | -
fatty-acid--CoA ligase (Iso-C17:1) | ATP + CoA + Fatty acid (Iso-C17:1) ⇌ PPi + H+ + AMP + Iso-C17:1 CoA | cytosol | 6.2.1.2, 6.2.1.3 | contig_1_38760_37165 or contig_2_708255_709652 or contig_2_866261_867688 or contig_3_343780_345099 or contig_4_751456_749855 | -
fatty-acid--CoA ligase (Iso-C14:0) | ATP + CoA + fa1 → PPi + AMP + Iso-C14:0 CoA | cytosol | 6.2.1.2, 6.2.1.3 | contig_1_38760_37165 or contig_2_708255_709652 or contig_2_866261_867688 or contig_3_343780_345099 or contig_4_751456_749855 | -
fatty-acid--CoA ligase (anteiso-C15:0) | ATP + CoA + fa4 → PPi + AMP + Anteiso-C15:0 CoA | cytosol | 6.2.1.2, 6.2.1.3 | contig_1_38760_37165 or contig_2_708255_709652 or contig_2_866261_867688 or contig_3_343780_345099 or contig_4_751456_749855 | -
fatty-acid--CoA ligase (Iso-C15:0) | ATP + CoA + fa3 → PPi + AMP + Iso-C15:0 CoA | cytosol | 6.2.1.2, 6.2.1.3 | contig_1_38760_37165 or contig_2_708255_709652 or contig_2_866261_867688 or contig_3_343780_345099 or contig_4_751456_749855 | -
fatty-acid--CoA ligase (Iso-C16:0) | ATP + CoA + fa6 → PPi + AMP + Iso-C16:0 CoA | cytosol | 6.2.1.2, 6.2.1.3 | contig_1_38760_37165 or contig_2_708255_709652 or contig_2_866261_867688 or contig_3_343780_345099 or contig_4_751456_749855 | -
fatty-acid--CoA ligase (Iso-C17:0) | ATP + CoA + fa11 → PPi + AMP + Iso-C17:0 CoA | cytosol | 6.2.1.2, 6.2.1.3 | contig_1_38760_37165 or contig_2_708255_709652 or contig_2_866261_867688 or contig_3_343780_345099 or contig_4_751456_749855 | -
acyl coa transferase (c18:1(c9)) | ATP + CoA + Oleate → PPi + H+ + AMP + cis-octadec-9-enoyl-coa | cytosol | 6.2.1.2, 6.2.1.3 | contig_1_38760_37165 or contig_2_708255_709652 or contig_2_866261_867688 or contig_3_343780_345099 or contig_4_751456_749855 | -

Subsystem: linoleate biosynthesis II (animals)